One subsystem of akk_GCF_023516715.1 (Zhangjyfree/fast-mic-manuscript), a genome-scale metabolic model of an organism or community that the file does not name: 22 reactions and 6 genes.

reaction | equation | compartment | EC | gene rule | PMID
methyloxaloacetate carboxy-lyase (2-oxobutanoate-forming) | H+ + Methyloxaloacetate -> CO2 + 2-Oxobutyrate | cytosol | 4.1.1.112 | NZ_JAMGSI010000001_1_748 or NZ_JAMGSI010000001_1_9 | -
(S)-2-Aceto-2-hydroxybutanoate pyruvate-lyase (carboxylating) | 2-Hydroxyethyl-ThPP + 2-Oxobutyrate <-> TPP + 2-Aceto-2-hydroxybutanoate | cytosol | 2.2.1.6 | NZ_JAMGSI010000001_1_463 | -
pyruvate:thiamin diphosphate acetaldehydetransferase (decarboxylating) | H+ + Pyruvate + TPP -> CO2 + 2-Hydroxyethyl-ThPP | cytosol | 2.2.1.6 | NZ_JAMGSI010000001_1_463 and NZ_JAMGSI010000002_1_395 | -
2-Acetolactate pyruvate-lyase (carboxylating) | ALCTT + TPP <-> Pyruvate + 2-Hydroxyethyl-ThPP | cytosol | 2.2.1.6 | NZ_JAMGSI010000001_1_463 | -
pyruvate:pyruvate acetaldehydetransferase (decarboxylating) | H+ + 2 Pyruvate -> CO2 + ALCTT | cytosol | 2.2.1.6 | NZ_JAMGSI010000001_1_463 | -
2,3-Dihydroxy-3-methylbutanoate:NADP+ oxidoreductase (isomerizing) | H+ + ALCTT + NADPH -> NADP + 2,3-Dihydroxy-isovalerate | cytosol | 1.1.1.86 | NZ_JAMGSI010000002_1_118 | -
2,3-Dihydroxy-3-methylbutanoate hydro-lyase | 2,3-Dihydroxy-isovalerate -> H2O + 3-Methyl-2-oxobutanoate | cytosol | 4.2.1.9 | NZ_JAMGSI010000002_1_150 | -
L-Valine:2-oxoglutarate aminotransferase | 2-Oxoglutarate + L-Valine <-> L-Glutamate + 3-Methyl-2-oxobutanoate | cytosol | 2.6.1.42 | - | -
L-Leucine:2-oxoglutarate aminotransferase | 2-Oxoglutarate + L-Leucine <-> L-Glutamate + 4MOP | cytosol | 2.6.1.42 | - | -
L-Isoleucine:2-oxoglutarate aminotransferase | 2-Oxoglutarate + L-Isoleucine <-> L-Glutamate + 3MOP | cytosol | 2.6.1.42 | - | -
(R)-2,3-Dihydroxy-3-methylbutanoate:NADP+ oxidoreductase (isomerizing) | NADP + 2,3-Dihydroxy-isovalerate <-> H+ + NADPH + 2-Oxo-3-hydroxyisovalerate | cytosol | 1.1.1.86 | NZ_JAMGSI010000002_1_118 | -
(S)-2-Acetolactate methylmutase | (2S)-2-hydroxy-2-methyl-3-oxobutanoate <-> 2-Oxo-3-hydroxyisovalerate | cytosol | 1.1.1.86 | NZ_JAMGSI010000002_1_118 | -
pyruvate:2-oxobutanoate acetaldehydetransferase (decarboxylating) | H+ + Pyruvate + 2-Oxobutyrate -> CO2 + 2-Aceto-2-hydroxybutanoate | cytosol | 2.2.1.6 | NZ_JAMGSI010000001_1_463 | -
(S)-2-Aceto-2-hydroxybutanoate:NADP+ oxidoreductase (isomerizing) | 2-Aceto-2-hydroxybutanoate <-> (R)-3-Hydroxy-3-methyl-2-oxopentanoate | cytosol | 1.1.1.86 | NZ_JAMGSI010000002_1_118 | -
(R)-2,3-Dihydroxy-3-methylpentanoate:NADP+ oxidoreductase (isomerizing) | NADP + 2,3-Dihydroxy-3-methylvalerate <-> H+ + NADPH + (R)-3-Hydroxy-3-methyl-2-oxopentanoate | cytosol | 1.1.1.86 | NZ_JAMGSI010000002_1_118 | -
ketol-acid reductoisomerase (2-Acetolactate) | H+ + NADPH + 2-Aceto-2-hydroxybutanoate <-> NADP + 2,3-Dihydroxy-3-methylvalerate | cytosol | 1.1.1.86 | NZ_JAMGSI010000002_1_118 | -
(R)-2,3-Dihydroxy-3-methylpentanoate hydro-lyase | 2,3-Dihydroxy-3-methylvalerate -> H2O + 3MOP | cytosol | 4.2.1.9 | NZ_JAMGSI010000002_1_150 | -
dihydroxy-acid dehydratase (2,3-dihydroxy-3-methylpentanoate) | 2,3-Dihydroxy-3-methylvalerate -> H2O + (R)-2-Oxo-3-methylpentanoate | cytosol | 4.2.1.9 | NZ_JAMGSI010000002_1_150 | -
pyruvate:pyruvate acetaldehydetransferase (decarboxylating) | H+ + 2 Pyruvate -> CO2 + (2S)-2-hydroxy-2-methyl-3-oxobutanoate | cytosol | 2.2.1.6 | NZ_JAMGSI010000001_1_463 | -
(R)-2,3-Dihydroxy-3-methylbutanoate:NADP+ oxidoreductase (isomerizing) | NADP + (2R)-2,3-dihydroxy-3-methylbutanoate <-> H+ + NADPH + (2S)-2-hydroxy-2-methyl-3-oxobutanoate | cytosol | 1.1.1.86 | NZ_JAMGSI010000002_1_118 | -
(S)-2-Acetolactate pyruvate-lyase (carboxylating) | TPP + (2S)-2-hydroxy-2-methyl-3-oxobutanoate <-> Pyruvate + 2-Hydroxyethyl-ThPP | cytosol | 2.2.1.6 | NZ_JAMGSI010000001_1_463 | -
(R)-2,3-Dihydroxy-3-methylbutanoate hydro-lyase | (2R)-2,3-dihydroxy-3-methylbutanoate -> H2O + 3-Methyl-2-oxobutanoate | cytosol | 4.2.1.9 | NZ_JAMGSI010000002_1_150 | -

Genes: NZ_JAMGSI010000001_1_463, NZ_JAMGSI010000002_1_395, NZ_JAMGSI010000001_1_748, NZ_JAMGSI010000001_1_9, NZ_JAMGSI010000002_1_150, NZ_JAMGSI010000002_1_118

Subsystem: L-isoleucine biosynthesis III